Threonine and Lysine Metabolism in an organism or community that the file does not name
Subsystem of iCBI665_v2 (TrinhLab/ctherm-gem), a genome-scale metabolic model of an organism or community that the file does not name. It holds 8 reactions and 10 genes.
The model file names no subsystems; reactions are grouped by the subsystem or pathway that their identifiers have in BiGG, VMH, KEGG or MetaCyc, so a group may be only a fragment of its pathway.

reaction | equation | compartment | EC | gene rule | PMID
ATP L aspartate 4 phosphotransferase | ATP + L-Aspartate -> ADP + 4-Phospho-L-aspartate | cytosol_0 | 2.7.2.4 | CLO1313_RS04480_CDS_1 | -
L Aspartate 4 semialdehyde NADP plus oxidoreductase phosphorylating | NADP + Phosphate + L-Aspartate4-semialdehyde <-> NADPH + H+ + 4-Phospho-L-aspartate | cytosol_0 | 1.2.1.11 | CLO1313_RS06375_CDS_1 | -
LL 2 6 Diaminoheptanedioate 2 epimerase | LL-2,6-Diaminopimelate <-> meso-2,6-Diaminopimelate | cytosol_0 | 5.1.1.7 | CLO1313_RS03355_CDS_1 | -
meso 2 6 diaminoheptanedioate carboxy lyase L lysine forming | H+ + meso-2,6-Diaminopimelate -> CO2 + L-Lysine | cytosol_0 | 4.1.1.20 | CLO1313_RS07770_CDS_1 | -
L lysine carboxy lyase cadaverine forming | L-Lysine + H+ -> CO2 + Cadaverine | cytosol_0 | 4.1.1.18 | CLO1313_RS13160_CDS_1 or CLO1313_RS14055_CDS_1 | -
N Succinyl L 2 6 diaminoheptanedioate 2 oxoglutarate amino transferase | 2-Oxoglutarate + N-Succinyl-L-2,6-diaminopimelate <-> L-Glutamate + N-Succinyl-L-2-amino-6-oxopimelate | cytosol_0 | 2.6.1.17 | CLO1313_RS01930_CDS_1 or CLO1313_RS12990_CDS_1 | -
ATP L homoserine O phosphotransferase | ATP + L-Homoserine -> ADP + H+ + O-Phospho-L-homoserine | cytosol_0 | 2.7.1.39 | CLO1313_RS04935_CDS_1 | -
O phospho L homoserine phosphate lyase adding waterL threonine forming | H2O + O-Phospho-L-homoserine -> Phosphate + L-Threonine | cytosol_0 | 4.2.3.1 | CLO1313_RS04450_CDS_1 | -